KBase model GCF_000248095.2: Phenylalanine, tyrosine and tryptophan biosynthesis
Organism: Limosilactobacillus mucosae LM1
16 reactions and 10 genes.
The model file names no subsystems; reactions are grouped by the subsystem or pathway that their identifiers have in BiGG, VMH, KEGG or MetaCyc, so a group may be only a fragment of its pathway.

1. ATP:shikimate 3-phosphotransferase (rxn01739_c0), EC 2.7.1.71
   ATP + Shikimate <=> ADP + H+ + 3-phosphoshikimate  (cytosol)
   Genes: LBLM1_RS05195
   KEGG R02412

2. Phosphoenolpyruvate:3-phosphoshikimate 5-O-(1-carboxyvinyl)-transferase (rxn02476_c0), EC 2.5.1.19
   Phosphoenolpyruvate + 3-phosphoshikimate <=> Phosphate + 5-O--1-Carboxyvinyl-3-phosphoshikimate  (cytosol)
   Genes: LBLM1_RS05185
   KEGG R03460

3. 5-O-(1-Carboxyvinyl)-3-phosphoshikimate phosphate-lyase (chorismate-forming) (rxn01255_c0), EC 4.2.3.5
   5-O--1-Carboxyvinyl-3-phosphoshikimate => Phosphate + Chorismate  (cytosol)
   Genes: LBLM1_RS05180
   KEGG R01714

4. Chorismate pyruvate-lyase (amino-accepting) (rxn00727_c0), EC 4.1.3.27
   L-Glutamine + Chorismate => Pyruvate + L-Glutamate + H+ + Anthranilate  (cytosol)
   KEGG R00986

5. N-(5-Phospho-D-ribosyl)anthranilate:pyrophosphate phosphoribosyl-transferase (rxn00791_c0), EC 2.4.2.18
   Anthranilate + PRPP => PPi + H+ + N-5-phosphoribosyl-anthranilate  (cytosol)
   KEGG R01073

6. N-(5-Phospho-beta-D-ribosyl)anthranilate ketol-isomerase (rxn02508_c0), EC 5.3.1.24
   N-5-phosphoribosyl-anthranilate => 1-(2-carboxyphenylamino)-1-deoxyribulose 5-phosphate  (cytosol)
   KEGG R03509

7. 1-(2-Carboxyphenylamino)-1-deoxy-D-ribulose-5-phosphate carboxy-lyase(cyclizing) (rxn02507_c0), EC 4.1.1.48
   H+ + 1-(2-carboxyphenylamino)-1-deoxyribulose 5-phosphate => H2O + CO2 + Indoleglycerol phosphate  (cytosol)
   KEGG R03508

8. Chorismate pyruvatemutase (rxn01256_c0), EC 5.4.99.5
   Chorismate => Prephenate  (cytosol)
   KEGG R01715

9. Prephenate:NAD+ oxidoreductase(decarboxylating) (rxn01268_c0), EC 1.3.1.12
   NAD + Prephenate => NADH + CO2 + p-hydroxyphenylpyruvate  (cytosol)
   Genes: LBLM1_RS05190
   KEGG R01728

10. Prephenate:NADP+ oxidoreductase(decarboxylating) (rxn01269_c0), EC 1.3.1.13
   NADP + Prephenate => NADPH + CO2 + p-hydroxyphenylpyruvate  (cytosol)
   Genes: LBLM1_RS05190
   KEGG R01730

11. prephenate hydro-lyase (decarboxylating; phenylpyruvate-forming) (rxn01000_c0), EC 4.2.1.51, 4.2.1.91
   H+ + Prephenate => H2O + CO2 + Phenylpyruvate  (cytosol)
   Genes: LBLM1_RS01035
   KEGG R01373

12. L-arogenate:2-oxoglutarate aminotransferase (rxn01270_c0), EC 2.6.1.57, 2.6.1.78
   Oxaloacetate + Pretyrosine <=> L-Aspartate + Prephenate  (cytosol)
   Genes: LBLM1_RS07570
   KEGG R01731

13. Shikimate:NADP+ 3-oxidoreductase (rxn01740_c0), EC 1.1.1.25, 1.1.1.282
   NADP + Shikimate <=> NADPH + H+ + 3-Dehydroshikimate  (cytosol)
   Genes: LBLM1_RS09150
   KEGG R02413

14. Phosphoenolpyruvate:D-erythrose-4-phosphate C-(1-carboxyvinyl)transferase (phosphate hydrolysing, 2-carboxy-2-oxoethyl-forming) (rxn01332_c0), EC 2.5.1.54, 4.1.2.15
   H2O + Phosphoenolpyruvate + D-Erythrose4-phosphate => Phosphate + DAHP  (cytosol)
   Genes: LBLM1_RS08875
   KEGG R01826

15. 2-Dehydro-3-deoxy-D-arabino-heptonate 7-phosphate phosphate-lyase (cyclyzing) (rxn02212_c0), EC 4.2.3.4
   DAHP => Phosphate + 5-Dehydroquinate  (cytosol)
   Genes: LBLM1_RS08880
   KEGG R03083

16. 3-Dehydroquinate hydro-lyase (rxn02213_c0), EC 4.2.1.10
   5-Dehydroquinate => H2O + 3-Dehydroshikimate  (cytosol)
   Genes: LBLM1_RS09145
   KEGG R03084